Proline, 4-hydroxyproline uptake and utilization in Nitrosococcus oceani ATCC 19707
Subsystem of Nitrosococcus oceani ATCC 19707 SEED model (ModelSEED/ProjectNotebooks), a genome-scale metabolic model of Nitrosococcus oceani ATCC 19707. It holds 3 reactions and 1 gene.

1. L-Glutamate 5-semialdehyde:NAD+ oxidoreductase, EC 1.5.1.12
   H2O + NAD + L-Glutamate5-semialdehyde <-> NADH + L-Glutamate + 2 H+  (cytosol)
   Genes: peg.2731

2. trans-4-Hydroxy-L-proline:NAD+ oxidoreductase, EC 1.5.1.12
   FAD + trans-4-Hydroxy-L-proline <-> FADH2 + 3-Hydroxy-L-1-pyrroline-5-carboxylate  (cytosol)
   Genes: peg.2731

3. Proline dehydrogenase, EC 1.5.99.8
   FAD + L-Proline <-> FADH2 + 1-Pyrroline-5-carboxylate  (cytosol)
   Genes: peg.2731